One subsystem of AGORA2 Helicobacter pylori Hp H 11, a genome-scale metabolic model of Helicobacter pylori Hp H 11, version 2.01: 13 reactions and 20 genes.
Reactions are grouped by the subsystem they have in other AGORA2 strains.

- 2 Acetyl-CoA <=> Acetoacetyl-CoA + CoA in the cytoplasm. Acetyl Coenzyme A C-Acetyltransferase (EC 2.3.1.9), encoded by AYS41_RS04260 or AYS41_RS04260 or WP_001006971.1. Rhea 21039; KEGG R00238; MetaNetX MNXR95194.
- 2-aminomuconate(2-) + H2O + H+ + NADPH => 2-oxoadipate(2-) + NADP+ + Ammonium in the cytoplasm. 2-Aminomuconate Reductase (EC 1.5.1.-), encoded by WP_001169342.1. KEGG R01938; MetaNetX MNXR95807.
- chorismate + L-glutamine => anthranilate + L-glutamate + H+ + Pyruvate in the cytoplasm. anthranilate synthase (EC 4.1.3.27), encoded by 992064.3.1528_1.peg or 992064.3.1529_2.peg. MetaNetX MNXR32743.
- anthranilate + 5-Phospho-alpha-D-ribose 1-diphosphate => Diphosphate + N-(5-Phospho-D-ribosyl)anthranilate in the cytoplasm. anthranilate phosphoribosyltransferase (EC 2.4.2.18), encoded by 992064.3.1530_5.peg. MetaNetX MNXR68365.
- N-(5-Phospho-D-ribosyl)anthranilate <=> 1-(2-Carboxyphenylamino)-1-deoxy-D-ribulose 5-phosphate in the cytoplasm. phosphoribosylanthranilate isomerase (EC 5.3.1.24), encoded by 992064.3.1531_9_6.peg. MetaNetX MNXR4422.
- 1-(2-Carboxyphenylamino)-1-deoxy-D-ribulose 5-phosphate + H+ => C-(3-Indolyl)-glycerol 3-phosphate + CO2 + H2O in the cytoplasm. indole-3-glycerol-phosphate synthase (EC 4.1.1.48), encoded by 992064.3.1531_9_6.peg. MetaNetX MNXR3091.
- C-(3-Indolyl)-glycerol 3-phosphate + L-serine => Glyceraldehyde 3-phosphate + H2O + L-tryptophan in the cytoplasm. tryptophan synthase (indoleglycerol phosphate) (EC 4.2.1.20), encoded by 992064.3.1532_11.peg or 992064.3.1533_10.peg. MetaNetX MNXR7565.
- C-(3-Indolyl)-glycerol 3-phosphate <=> Glyceraldehyde 3-phosphate + Indole in the cytoplasm. (1S,2R)-1-C-(indol-3-yl)glycerol 3-phosphate (EC 4.2.1.20), encoded by (AYS41_RS07380 and AYS41_RS07385) or AYS41_RS01900. MetaNetX MNXR9546.
- Indole + L-serine => H2O + L-tryptophan in the cytoplasm. tryptophan synthase (indole) (EC 4.2.1.122, 4.2.1.20), encoded by (AYS41_RS07385 and AYS41_RS07380) or AYS41_RS01900.
- chorismate + Ammonium => anthranilate + H2O + H+ + Pyruvate in the cytoplasm. anthranilate synthase 2 (EC 4.1.3.27), encoded by AYS41_RS07365 and AYS41_RS07360. MetaNetX MNXR81688.
- 5-(beta-Formylethyl)-4,6-dihydroxypicolinate + H2O + NADP+ <=> 5-(beta-Carboxyethyl)-4,6-dihydroxypicolinate + 2 H+ + NADPH in the cytoplasm. 5-(2-Formylethyl)-4,6-dihydroxypicolinate: NADP+ Oxidoreductase, encoded by WP_000860952.1 or AYS41_RS06830.
- 5-(beta-Formylethyl)-4,6-dihydroxypicolinate + H2O + NAD+ <=> 5-(beta-Carboxyethyl)-4,6-dihydroxypicolinate + 2 H+ + NADH in the cytoplasm. 5-(2-Formylethyl)-4,6-dihydroxypicolinate: NAD+ Oxidoreductase, encoded by WP_000860952.1 or AYS41_RS06830.
- 2 3-hydroxyanthranilate + 4 O2 => Cinnavalininate + 2 Hydrogen peroxide + 4 H+ + 2 superoxide in the cytoplasm. Catalase (EC 1.11.1.6), encoded by WP_000719572.1 or AYS41_RS02725 or WP_000247351.1 or AYS41_RS05175. KEGG R02670.

Subsystem: Tryptophan metabolism